Phenylpropanoid biosynthesis in Salmonella enterica subsp enterica serovar Agona str 58 E 08
Subsystem of AGORA2 Salmonella enterica subsp enterica serovar Agona str 58 E 08, a genome-scale metabolic model of Salmonella enterica subsp enterica serovar Agona str 58 E 08, version 2.01. It holds 4 reactions and 2 genes.

1. Coniferyl aldehyde:NADP oxidoreductase (CALDHOR)
   Coniferaldehyde + H2O + NADP+ <-> Ferulate + 2 H+ + NADPH  (cytosol)
   Genes: SA58_RS16965 or WP_000173208.1

2. Coniferyl aldehyde:NAD oxidoreductase (CALDOR)
   Coniferaldehyde + H2O + NAD+ <-> Ferulate + 2 H+ + NADH  (cytosol)
   Genes: WP_000173208.1 or SA58_RS16965

3. sinapoyl aldehyde:NADP oxidoreductase (SALDOR)
   H2O + NADP+ + Sinapaldehyde <-> 2 H+ + NADPH + Sinapate  (cytosol)
   Genes: WP_000173208.1 or SA58_RS16965

4. sinapoyl aldehyde:NAD oxidoreductase (SPLALDOR)
   H2O + NAD+ + Sinapaldehyde <-> 2 H+ + NADH + Sinapate  (cytosol)
   Genes: WP_000173208.1 or SA58_RS16965

Genes: SA58_RS16965, WP_000173208.1